One subsystem of ModelinRefCondition_pre6a (SystemsBioinformatics/cbmpy), a genome-scale metabolic model of an organism or community that the file does not name: 4 reactions.
The model file names no subsystems; reactions are grouped by the subsystem or pathway that their identifiers have in BiGG, VMH, KEGG or MetaCyc, so a group may be only a fragment of its pathway.

1. cob(II)yrinic acid a,c-diamide reductase
   NADH + 2 Cob(II)yrinate a,c diamide → H+ + NAD+ + 2 Cob(I)yrinate a,c diamide  (cytosol)

2. phosphopantothenate-cysteine ligase, EC 6.3.2.5
   CTP + L-Cysteine + D-4'-Phosphopantothenate → H+ + Phosphate + CDP + N-((R)-4-Phosphopantothenoyl)-L-cysteine  (cytosol)

3. adenosylcobinamide-phosphate synthase, EC 6.3.1.10
   ATP + Adenosyl cobyrinate hexaamide, Adenosylcobyric acid + D-1-Aminopropan-2-ol O-phosphate → ADP + H+ + Adenosyl cobinamide phosphate + Phosphate  (cytosol)

4. adenosylcobinamide-phosphate synthase, EC 6.3.1.10
   ATP + Adenosyl cobyrinate hexaamide, Adenosylcobyric acid + 1-Aminopropan-2-ol → ADP + H+ + Phosphate + Adenosyl cobinamide  (cytosol)

Subsystem: Vitamins and Cofactor Biosynthesis